Pathway: Glyoxylate and dicarboxylate metabolism - Lacticaseibacillus paracasei Zhang
KEGG pathway lcz00630
Organism: Lacticaseibacillus paracasei Zhang (Prokaryotes > Bacteria > Bacilli > Lacticaseibacillus)
Projected from a reference pathway through KEGG orthologs, so not all of it need apply to this organism.
Class: Metabolism > Carbohydrate metabolism

[Reactions]
  Acetyl-CoA => Acetoacetyl-CoA. 2 Acetyl-CoA <=> CoA + Acetoacetyl-CoA (R00238, EC 2.3.1.9). Catalysed by acetyl-CoA C-acetyltransferase: LCAZH_1778.
  2-Phosphoglycolate => Glycolate. 2-Phosphoglycolate + H2O <=> Glycolate + Orthophosphate (R01334, EC 3.1.3.18). Catalysed by phosphoglycolate phosphatase: LCAZH_0697.
  Glycolate + Oxygen <=> Glyoxylate + Hydrogen peroxide (R00475, EC 1.1.3.15). Catalysed by glycolate dehydrogenase FAD-linked subunit: LCAZH_2281.
  Glycine => L-Serine. 5,10-Methylenetetrahydrofolate + Glycine + H2O <=> Tetrahydrofolate + L-Serine (R00945, EC 2.1.2.1). Catalysed by glycine hydroxymethyltransferase: LCAZH_1146.
  Glycine => Ammonia. Glycine + Tetrahydrofolate + NAD+ <=> 5,10-Methylenetetrahydrofolate + Ammonia + CO2 + NADH + H+ (R01221, EC 1.4.1.27). Catalysed by dihydrolipoyl dehydrogenase: LCAZH_1302, LCAZH_1434.
  Oxalate => Oxalyl-CoA. ATP + Oxalate + CoA <=> AMP + Diphosphate + Oxalyl-CoA (R01558, EC 6.2.1.8). Catalysed by oxalate---CoA ligase: LCAZH_2418.
  Glycolaldehyde <=> Glycolate. Glycolaldehyde + NAD+ + H2O <=> Glycolate + NADH + H+ (R01333, EC 1.2.1.21). Catalysed by lactaldehyde dehydrogenase / glycolaldehyde dehydrogenase: LCAZH_2390.
  Glycolate => Glyoxylate. Glycolate + Acceptor <=> Glyoxylate + Reduced acceptor (R00476, EC 1.1.99.14). Catalysed by glycolate dehydrogenase FAD-linked subunit: LCAZH_2281.
  L-Glutamate => L-Glutamine. ATP + L-Glutamate + Ammonia <=> ADP + Orthophosphate + L-Glutamine (R00253, EC 6.3.1.2). Catalysed by glutamine synthetase: LCAZH_0470, LCAZH_1642.
  D-Glycerate => 2-Phospho-D-glycerate. D-Glycerate + ATP <=> 2-Phospho-D-glycerate + ADP (R08572, EC 2.7.1.165). Catalysed by glycerate 2-kinase: LCAZH_0392.
  4-Hydroxy-2-oxoglutarate <=> Pyruvate + Glyoxylate (R00470, EC 4.1.3.42). Catalysed by 2-dehydro-3-deoxyphosphogluconate aldolase / (4S)-4-hydroxy-2-oxoglutarate aldolase: LCAZH_0058, LCAZH_2714, LCAZH_2635, LCAZH_2967.

[Compounds on the reference map, across all species]
Oxygen; CO2; Ammonia; Pyruvate; Acetyl-CoA; L-Glutamate; 2-Oxoglutarate; Hydrogen peroxide; Acetate; Oxaloacetate; Glycine; Succinate; Glyoxylate; Formate; L-Glutamine; L-Serine; Succinyl-CoA; Propanoyl-CoA; Glycerone phosphate; Butanoyl-CoA; (S)-Malate; Citrate; Glycolate; Hydroxypyruvate; 3-Phospho-D-glycerate; Oxalate; D-Glycerate; Glycolaldehyde; Isocitrate; Oxalyl-CoA; Acetoacetyl-CoA; cis-Aconitate; meso-Tartaric acid; 2-Phospho-D-glycerate; (S)-Methylmalonyl-CoA; Formyl-CoA; Crotonoyl-CoA; Pentanoyl-CoA; (R,R)-Tartaric acid; Dihydroxyfumarate; 2-Phosphoglycolate; 4-Hydroxy-2-oxoglutarate; 2-Hydroxy-3-oxopropanoate; D-Ribulose 1,5-bisphosphate; (R)-Methylmalonyl-CoA; Ethylene glycol; Mesaconate; 3-Ethylmalate; 3-Oxalomalate; 3-Propylmalate; Formyl phosphate; 2-Hydroxy-3-oxoadipate; 2-Hydroxy-3-oxosuccinate; trans-2,3-Epoxysuccinate; (R)-3-Hydroxybutanoyl-CoA; L-threo-3-Methylaspartate; L-Malyl-CoA; L-erythro-3-Methylmalyl-CoA; 2-Methylfumaryl-CoA; N-Formylderivatives; (2S)-Ethylmalonyl-CoA; (2S)-Methylsuccinyl-CoA; (2R)-Ethylmalonyl-CoA; D-Ribulose 1-phosphate

[Related pathways]
  Glycolysis / Gluconeogenesis; Citrate cycle (TCA cycle); Pentose phosphate pathway; Ascorbate and aldarate metabolism; Fatty acid degradation; Purine metabolism; Alanine, aspartate and glutamate metabolism; Glycine, serine and threonine metabolism; Pyruvate metabolism; Carbon fixation by Calvin cycle; Vitamin B6 metabolism; Nitrogen metabolism
